One subsystem of R. opacus PD630 (LBLQMM/RhodococcusGSM), a genome-scale metabolic model of an organism or community that the file does not name: 15 reactions and 29 genes.
The model file names no subsystems; reactions are grouped by the subsystem or pathway that their identifiers have in BiGG, VMH, KEGG or MetaCyc, so a group may be only a fragment of its pathway.

1. Acetate kinase, EC 2.7.2.1, 2.7.2.15
   Acetate + ATP ⇌ Acetyl phosphate + ADP  (cytosol)
   Genes: WP_005251699.1 or WP_037183117.1

2. Phosphotransacetylase, EC 2.3.1.8
   Acetyl-CoA + Phosphate ⇌ Acetyl phosphate + CoA  (cytosol)
   Genes: WP_005249217.1 or WP_043943826.1

3. Acetyl-CoA synthetase, EC 6.2.1.1
   Acetate + ATP + CoA → Acetyl-CoA + AMP + Diphosphate  (cytosol)
   Genes: WP_005239563.1 or WP_005248479.1 or WP_005250868.1 or WP_025432750.1

4. Acetaldehyde dehydrogenase (acetylating), EC 1.2.1.10
   Acetaldehyde + CoA + NAD+ ⇌ Acetyl-CoA + H+ + NADH  (cytosol)
   Genes: WP_025431774.1 or WP_025433818.1

5. (S)-Malate:(acceptor) oxidoreductase, EC 1.1.5.4
   FAD + L-Malate → FADH2 + Oxaloacetate  (cytosol)
   Genes: WP_005240602.1

6. Oxaloacetate decarboxylase, EC 1.1.1.38, 1.1.1.40, 4.1.1.3
   H+ + Oxaloacetate → CO2 + Pyruvate  (cytosol)
   Genes: WP_005251401.1

7. D-lactate dehydrogenase, EC 1.1.1.28
   D-Lactate + NAD+ ⇌ H+ + NADH + Pyruvate  (cytosol)
   Genes: WP_037179823.1

8. Pyruvate flavodoxin oxidoreductase, EC 1.2.7.-, 1.2.7.1
   CoA + H+ + Pyruvate + Flavodoxin (oxidized) - obsolete → Acetyl-CoA + CO2 + Flavodoxin (reduced) - obsolete  (cytosol)
   Genes: WP_025433092.1 or (WP_005244090.1 and WP_025433092.1)

9. Pyruvate decarboxylase, EC 4.1.1.1
   H+ + Pyruvate → Acetaldehyde + CO2  (cytosol)
   Genes: WP_005240719.1

10. Alcohol dehydrogenase  reverse rxn  acetaldehyde   ethanol, EC 1.1.1.1, 1.1.1.71
   Acetaldehyde + H+ + NADH → Ethanol + NAD+  (cytosol)
   Genes: WP_005245235.1 or WP_005249807.1 or WP_025433904.1

11. Alcohol dehydrogenase (ethanol), EC 1.1.1.1, 1.1.1.71
   Ethanol + NAD+ ⇌ Acetaldehyde + H+ + NADH  (cytosol)
   Genes: WP_005239439.1 or WP_005239448.1 or WP_005242122.1 or WP_005242373.1 or WP_005245235.1 or WP_005249807.1 or WP_005250184.1 or WP_005250820.1 or WP_005251155.1 or WP_025433904.1

12. Lactate racemase, EC 5.1.2.1
   L-Lactate ⇌ D-Lactate  (cytosol)
   Genes: WP_025432032.1

13. D-Lactaldehyde NAD+ oxidoreductase (glutathione-formylating)
   Reduced glutathione + D-Lactaldehyde + NAD+ ⇌ H+ + (R)-S-Lactoylglutathione + NADH  (cytosol)
   Genes: WP_005250820.1

14. L LACD
   L-Lactate + 2 Ferricytochrome c → Pyruvate + 2 Ferrocytochrome c C42H53FeN8O6S2  (cytosol)
   Genes: WP_005239478.1

15. Sodium transport out via ABC system, EC 3.6.3.15, 3.6.3.7
   ATP [cytosol] + H2O [cytosol] + Sodium [cytosol] → ADP [cytosol] + H+ [cytosol] + Phosphate [cytosol] + Sodium [extracellular space]
   Genes: WP_005239622.1

Subsystem: Pyruvate metabolism